# Biosynthesis of nucleotide sugars - Solenopsis invicta (red fire ant)
KEGG pathway soc01250
Organism: Solenopsis invicta (red fire ant) (Eukaryotes > Animals > Insects > Hymenoptera)
The steps and any description are KEGG's general ones. This genome's genes are matched to them by orthology.
Class: Pathway map

[UDP-GlcNAc biosynthesis, eukaryotes, Fru-6P => UDP-GlcNAc (module M00892, complete in this genome)]
1. D-Fructose 6-phosphate => D-Glucosamine 6-phosphate. L-Glutamine + D-Fructose 6-phosphate <=> L-Glutamate + D-Glucosamine 6-phosphate (R00768, EC 2.6.1.16). Catalysed by glutamine---fructose-6-phosphate transaminase (isomerizing): 105195514.
2. D-Glucosamine 6-phosphate => N-Acetyl-D-glucosamine 6-phosphate. Acetyl-CoA + D-Glucosamine 6-phosphate <=> CoA + N-Acetyl-D-glucosamine 6-phosphate (R02058, EC 2.3.1.4). Catalysed by glucosamine-phosphate N-acetyltransferase: Gnpnat (105200337).
3. N-Acetyl-D-glucosamine 6-phosphate <=> N-Acetyl-alpha-D-glucosamine 1-phosphate (R08193, EC 5.4.2.3). Catalysed by phosphoacetylglucosamine mutase: nst (105203427).
4. N-Acetyl-alpha-D-glucosamine 1-phosphate => UDP-N-acetyl-alpha-D-glucosamine. UTP + N-Acetyl-alpha-D-glucosamine 1-phosphate <=> Diphosphate + UDP-N-acetyl-alpha-D-glucosamine (R00416, EC 2.7.7.23). Catalysed by UDP-N-acetylglucosamine/UDP-N-acetylgalactosamine diphosphorylase: mmy (105201933).

[UDP-Glc biosynthesis, Glc => UDP-Glc (module M00549, complete in this genome)]
1. alpha-D-Glucose => alpha-D-Glucose 6-phosphate. ATP + alpha-D-Glucose <=> ADP + alpha-D-Glucose 6-phosphate (R01786, EC 2.7.1.1). Catalysed by hexokinase: 105202325, Hex-A (105203037).
2. alpha-D-Glucose 6-phosphate => D-Glucose 1-phosphate. D-Glucose 1-phosphate <=> alpha-D-Glucose 6-phosphate (R00959, EC 5.4.2.2). Catalysed by phosphoglucomutase: Pgm1 (105203048); phosphoglucomutase / phosphopentomutase: Pgm2a (105199081).
3. D-Glucose 1-phosphate => UDP-glucose. UTP + D-Glucose 1-phosphate <=> Diphosphate + UDP-glucose (R00289, EC 2.7.7.9). Catalysed by UTP--glucose-1-phosphate uridylyltransferase: UGP (105202712).

[GDP-Man biosynthesis, Man => GDP-Man (module M01015, complete in this genome)]
1. D-Mannose => D-Mannose 6-phosphate. ATP + D-Mannose <=> ADP + D-Mannose 6-phosphate (R01326, EC 2.7.1.1). Catalysed by hexokinase: 105202325, Hex-A.
2. D-Mannose 6-phosphate <=> D-Mannose 1-phosphate (R01818, EC 5.4.2.8). Catalysed by phosphomannomutase: Pmm2 (105205278).
3. D-Mannose 1-phosphate => GDP-mannose. GTP + D-Mannose 1-phosphate <=> Diphosphate + GDP-mannose (R00885, EC 2.7.7.13). Catalysed by mannose-1-phosphate guanylyltransferase: Gmppa (105195370), Gmppb (105201918).

[UDP-Gal biosynthesis, Gal => UDP-Gal (module M00554, complete in this genome)]
1. alpha-D-Galactose => alpha-D-Galactose 1-phosphate. ATP + alpha-D-Galactose <=> ADP + alpha-D-Galactose 1-phosphate (R01092, EC 2.7.1.6). Catalysed by galactokinase: 105198009.
2. alpha-D-Galactose 1-phosphate => UDP-alpha-D-galactose. UDP-glucose + alpha-D-Galactose 1-phosphate <=> D-Glucose 1-phosphate + UDP-alpha-D-galactose (R00955, EC 2.7.7.12). Catalysed by UDPglucose--hexose-1-phosphate uridylyltransferase: Galt (105201183).

[GDP-L-Fuc biosynthesis, GDP-Man => GDP-L-Fuc (module M01016, complete in this genome)]
1. GDP-mannose => GDP-4-dehydro-6-deoxy-D-mannose. GDP-mannose <=> GDP-4-dehydro-6-deoxy-D-mannose + H2O (R00888, EC 4.2.1.47). Catalysed by GDPmannose 4,6-dehydratase: Gmd (105201389).
2. GDP-4-dehydro-6-deoxy-D-mannose => GDP-L-fucose. GDP-L-fucose + NADP+ <=> GDP-4-dehydro-6-deoxy-D-mannose + NADPH + H+ (R05692, EC 1.1.1.271). Catalysed by GDP-L-fucose synthase: Gmer (105199444).

[UDP-Xyl/L-Ara biosynthesis, UDP-Glc => UDP-Xyl => UDP-L-Ala (module M00997, partly present)]
1. UDP-glucose => UDP-glucuronate. UDP-glucose + H2O + 2 NAD+ <=> UDP-glucuronate + 2 NADH + 2 H+ (R00286, EC 1.1.1.22). Catalysed by UDPglucose 6-dehydrogenase: sgl (105193382).
2. UDP-glucuronate => UDP-D-xylose. UDP-glucuronate <=> UDP-D-xylose + CO2 (R01384, EC 4.1.1.35). Catalysed by UDP-glucuronate decarboxylase: Uxs (105200902).
3. UDP-D-xylose <=> UDP-L-arabinose. Reaction R01473. No gene is listed for this step.

[Further reactions]
* N-Acetylneuraminate 9-phosphate => N-Acetylneuraminate. N-Acetylneuraminate 9-phosphate + H2O <=> N-Acetylneuraminate + Orthophosphate (R01805, EC 3.1.3.29). Catalysed by N-acylneuraminate-9-phosphatase: 105204844.
* D-Fructose 6-phosphate <=> D-Mannose 6-phosphate. D-Mannose 6-phosphate <=> D-Fructose 6-phosphate (R00772, EC 5.3.1.8). Catalysed by mannose-6-phosphate isomerase: Mpi (105196018).
* N-Acetyl-alpha-D-galactosamine 1-phosphate => UDP-N-acetyl-D-galactosamine. UTP + N-Acetyl-alpha-D-galactosamine 1-phosphate <=> Diphosphate + UDP-N-acetyl-D-galactosamine (R10183, EC 2.7.7.83). Catalysed by UDP-N-acetylglucosamine/UDP-N-acetylgalactosamine diphosphorylase: mmy.
* myo-Inositol => D-Glucuronate. myo-Inositol + Oxygen <=> D-Glucuronate + H2O (R01184, EC 1.13.99.1). Catalysed by inositol oxygenase: Miox (105195194).
* N-Acetyl-D-glucosamine => N-Acetyl-D-glucosamine 6-phosphate. ATP + N-Acetyl-D-glucosamine <=> ADP + N-Acetyl-D-glucosamine 6-phosphate (R01201, EC 2.7.1.59). Catalysed by N-acetylglucosamine kinase: Nagk (105199342).
* UDP-glucose <=> UDP-alpha-D-galactose (R00291, EC 5.1.3.2). Catalysed by UDP-glucose 4-epimerase: 105194612, Gale (105205673).
* alpha-D-Glucose 6-phosphate <=> D-Fructose 6-phosphate (R13199, EC 5.3.1.9). Catalysed by glucose-6-phosphate isomerase: Pgi (105206436).
* D-Fructose => D-Fructose 6-phosphate. ATP + D-Fructose <=> ADP + D-Fructose 6-phosphate (R00760, EC 2.7.1.1). Catalysed by hexokinase: 105202325, Hex-A.
* D-Glucosamine => D-Glucosamine 6-phosphate. ATP + D-Glucosamine <=> ADP + D-Glucosamine 6-phosphate (R01961, EC 2.7.1.1). Catalysed by hexokinase: 105202325, Hex-A.
* N-Acetyl-D-galactosamine => N-Acetyl-alpha-D-galactosamine 1-phosphate. N-Acetyl-D-galactosamine + ATP <=> N-Acetyl-alpha-D-galactosamine 1-phosphate + ADP (R08967, EC 2.7.1.157). Catalysed by N-acetylgalactosamine kinase: Galk (105202170).

[Modules complete in this genome]
* UDP-Glc biosynthesis, Glc => UDP-Glc (M00549)
* UDP-Gal biosynthesis, Gal => UDP-Gal (M00554)
* UDP-GlcNAc biosynthesis, eukaryotes, Fru-6P => UDP-GlcNAc (M00892)
* GDP-L-Fuc biosynthesis, GDP-Man => GDP-L-Fuc (M01016)
* UDP-GlcNAc biosynthesis, GlcNAc => UDP-GlcNAc (M01003)
* GDP-Man biosynthesis, Man => GDP-Man (M01015)
* GDP-Man biosynthesis, Fru-6P => GDP-Man (M01000)
